Cofactor and Prosthetic Group Biosynthesis,  Pyrroloquinoline quinone biosynthesis in Pseudomonas putida KT2440
Subsystem of m9-EX_glcn_e:7.44Context_Model (extrevaro/e-merlin), a genome-scale metabolic model of Pseudomonas putida KT2440. It holds 6 reactions and 4 genes.
The model file names no subsystems; reactions are grouped by the subsystem or pathway that their identifiers have in BiGG, VMH, KEGG or MetaCyc, so a group may be only a fragment of its pathway.

1. Peptide pqqA ligase  glutamate tyrosine ligase (PQQAC)
   Peptide pqqA from Pseudomonas putida MWTKPAYTDLRIGFEVTMYFANR → 2 H+ + Peptide pqqA from pseudomonas cycled  (cytosol)
   Genes: PP_0376 and PP_0380

2. PqqF endopeptidase (PQQFEP)
   4 H2O + Peptide pqqA from pseudomonas cycled → 2 amino 4 5 2 amino 2 carboxylatoethyl 2 hydroxyphenylpentanedioate + Tripeptide derivated from pqq biosynthesis  (cytosol)
   Genes: PP_0381

3. Pyrroloquinolone quinone biosynthesis  3pqq (3PQQS)
   2 amino 4 5 2 amino 2 carboxylatoethyl 2 hydroxyphenylpentanedioate ⇌ 2 amino 4 3 2 amino 2 carboxylatoethyl 6 oxocyclohexa 1 4 dien 1 ylpentanedioate  (cytosol)

4. Pyrroloquinoline quinone biosynthesis  2pqq (2PQQS)
   2 amino 4 3 2 amino 2 carboxylatoethyl 6 oxocyclohexa 1 4 dien 1 ylpentanedioate ⇌ 6 2 amino 2 carboxylatoethyl 1 2 3 4 tetrahydroquinoline 2 4 dicarboxylate + H2O  (cytosol)

5. Pyrroloquinoline quinone biosynthesis  1pqq (1PQQS)
   6 2 amino 2 carboxylatoethyl 1 2 3 4 tetrahydroquinoline 2 4 dicarboxylate + O2 ⇌ 6 2 amino 2 carboxylatoethyl 7 hydroxy 8 oxo 1 2 3 4 7 8 hexahydroquinoline 2 4 dicarboxylate  (cytosol)

6. Pyrroloquinoline quinone synthase (PQQH2S)
   6 2 amino 2 carboxylatoethyl 7 hydroxy 8 oxo 1 2 3 4 7 8 hexahydroquinoline 2 4 dicarboxylate + 3 O2 ⇌ 2 Hydrogen peroxide + 2 H2O + Reduced pyrroloquinoline-quinone  (cytosol)
   Genes: PP_0378

Genes: PP_0376, PP_0380, PP_0381, PP_0378